One subsystem of AGORA2 Escherichia coli P0299917 1, a genome-scale metabolic model of Escherichia coli P0299917 1, version 2.01: 28 reactions and 21 genes.

reaction | equation | compartment | EC | gene rule | PMID
5-dehydro-D-gluconate reductase | 5-Dehydro-D-gluconate + H+ + NADPH <-> D-gluconate + NADP+ | cytosol | 1.1.1.69 | - | -
gluconokinase | ATP + D-gluconate -> 6-Phospho-D-gluconate + ADP + H+ | cytosol | 2.7.1.12 | ECP02999171_RS21890 | -
6-phosphogluconate dehydratase | 6-Phospho-D-gluconate -> 2-Dehydro-3-deoxy-D-gluconate 6-phosphate + H2O | cytosol | 4.2.1.12 | 1116047.3.2413_2.peg | -
2-dehydro-3-deoxy-phosphogluconate aldolase | 2-Dehydro-3-deoxy-D-gluconate 6-phosphate -> Glyceraldehyde 3-phosphate + Pyruvate | cytosol | 4.1.2.14 | - | -
2-Deoxy-D-ribose-5-phosphate acetaldehyde-lyase | 2-deoxy-D-ribose 5-phosphate(2-) <-> Acetaldehyde + Glyceraldehyde 3-phosphate | cytosol | 4.1.2.4 | ECP02999171_RS00675 | -
Transaldolase | Glyceraldehyde 3-phosphate + Sedoheptulose 7-phosphate <-> D-Erythrose 4-phosphate + D-Fructose 6-phosphate | cytosol | 2.2.1.2 | 1116047.3.164_41.peg or 1116047.3.3151_41.peg | -
Sedoheptulose 1,7-bisphosphate D-glyceraldehyde-3-phosphate-lyase | Sedoheptulose 1,7-bisphosphate <-> Dihydroxyacetone phosphate + D-Erythrose 4-phosphate | cytosol | 4.1.2.13 | ECP02999171_RS18525 or ECP02999171_RS13900 | -
Transketolase | D-Erythrose 4-phosphate + D-xylulose 5-phosphate(2-) <-> D-Fructose 6-phosphate + Glyceraldehyde 3-phosphate | cytosol | 2.2.1.1 | 1116047.3.3152_42.peg or 1116047.3.3704_42.peg | -
Transketolase | alpha-D-Ribose 5-phosphate + D-xylulose 5-phosphate(2-) <-> Glyceraldehyde 3-phosphate + Sedoheptulose 7-phosphate | cytosol | 2.2.1.1 | 1116047.3.3152_42.peg or 1116047.3.3704_42.peg | -
ATPSedoheptulose 7-phosphate 1-phosphotransferase | ATP + Sedoheptulose 7-phosphate -> ADP + H+ + Sedoheptulose 1,7-bisphosphate | cytosol | 2.7.1.11 | ECP02999171_RS24745 | -
Phosphogluconate Dehydrogenase | 6-Phospho-D-gluconate + NADP+ -> CO2 + NADPH + D-ribulose 5-phosphate(2-) | cytosol | 1.1.1.351, 1.1.1.44 | 1116047.3.2643_18.peg | -
Ribulose 5-Phosphate 3-Epimerase | D-ribulose 5-phosphate(2-) <-> D-xylulose 5-phosphate(2-) | cytosol | 5.1.3.1 | ECP02999171_RS21615 | -
Ribose-5-Phosphate Isomerase | alpha-D-Ribose 5-phosphate <-> D-ribulose 5-phosphate(2-) | cytosol | 5.3.1.6 | 1116047.3.5084_40.peg | -
Deoxyribokinase | ATP + 2-deoxy-D-ribose -> 2-deoxy-D-ribose 5-phosphate(2-) + ADP + H+ | cytosol | 2.7.1.15 | ECP02999171_RS23850 | -
2-Deoxy-D-Ribose 1-Phosphate 1, 5-Phosphomutase Ec:5.4.2.7 | 2-Deoxy-D-ribose 1-phosphate <-> 2-deoxy-D-ribose 5-phosphate(2-) | cytosol | 5.4.2.7 | ECP02999171_RS00685 | -
beta-D-Glucose-6-phosphateNADP+ 1-oxoreductase | beta-D-glucose 6-phosphate + NADP+ <-> 6-phospho-D-glucono-1,5-lactone + H+ + NADPH | cytosol | 1.1.1.49 | 1116047.3.2414_46.peg | -
6-Phosphogluconolactonase | 6-phospho-D-glucono-1,5-lactone + H2O -> 6-Phospho-D-gluconate + H+ | cytosol | 3.1.1.31 | 1116047.3.920_32.peg | -
glucose 6-phosphate dehydrogenase | D-Glucose 6-phosphate + NADP+ -> 6-phospho-D-glucono-1,5-lactone + H+ + NADPH | cytosol | - | 1116047.3.2414_46.peg | -
Glucose dehydrogenase (ubiquinone-8 as acceptor), periplasmatic | D-glucose [periplasm] + H2O [periplasm] + Ubiquinone-8 [cytosol] -> D-gluconate [periplasm] + H+ [periplasm] + Ubiquinol-8 [cytosol] | several | - | - | -
beta-D-Glucose:quinone 1-oxoreductase (menaquinone) | beta D-glucose + Menaquinone 8 <-> Gluconolactone + Menaquinol 8 | cytosol | - | 1116047.3.278_17.peg | -
beta-D-Glucose:quinone 1-oxoreductase (ubiquinone), irreversible | beta D-glucose + Ubiquinone-8 -> Gluconolactone + Ubiquinol-8 | cytosol | - | 1116047.3.278_17.peg | -
L-idonate 5-dehydrogenase | 5-Dehydro-D-gluconate + H+ + NADH <-> L-Idonate + NAD+ | cytosol | 1.1.1.264 | - | -
Phosphopentomutase | alpha-D-Ribose 1-phosphate <-> alpha-D-Ribose 5-phosphate | cytosol | 5.4.2.-, 5.4.2.2, 5.4.2.7 | ECP02999171_RS00685 | -
Phosphoribosylpyrophosphate Synthetase | ATP + alpha-D-Ribose 5-phosphate <-> AMP + H+ + 5-Phospho-alpha-D-ribose 1-diphosphate | cytosol | 2.7.6.1 | ECP02999171_RS07715 | -
Ribokinase | ATP + D-ribose -> ADP + H+ + alpha-D-Ribose 5-phosphate | cytosol | 2.7.1.15 | ECP02999171_RS23850 | -
D-Ribulokinase | ATP + D-ribulose -> ADP + H+ + D-ribulose 5-phosphate(2-) | cytosol | 2.7.1.47 | ECP02999171_RS01115 | -
L-ribulokinase (L-ribulose) | ATP + L-Ribulose -> ADP + H+ + L-Ribulose 5-phosphate | cytosol | 2.7.1.16 | ECP02999171_RS01115 | -
Xylulokinase | ATP + D-xylulose -> ADP + H+ + D-xylulose 5-phosphate(2-) | cytosol | 2.7.1.17 | ECP02999171_RS22760 | -

Genes: ECP02999171_RS23850, ECP02999171_RS00675, 1116047.3.2413_2.peg, ECP02999171_RS18525, ECP02999171_RS13900, 1116047.3.2414_46.peg, 1116047.3.2643_18.peg, ECP02999171_RS21890, 1116047.3.278_17.peg, ECP02999171_RS24745, 1116047.3.920_32.peg, ECP02999171_RS00685, ECP02999171_RS07715, ECP02999171_RS01115, ECP02999171_RS21615, 1116047.3.5084_40.peg, 1116047.3.164_41.peg, 1116047.3.3151_41.peg, 1116047.3.3152_42.peg, 1116047.3.3704_42.peg, ECP02999171_RS22760

Subsystem: Pentose phosphate pathway